209053.3 (emmamglass/ProbioticsAndWomensHealth): Porphyrin and chlorophyll metabolism
Organism: Capnocytophaga sp. ChDC OS43
17 reactions and 23 genes.
The model file names no subsystems; reactions are grouped by the subsystem or pathway that their identifiers have in BiGG, VMH, KEGG or MetaCyc, so a group may be only a fragment of its pathway.
Identifiers like paut:Pdca_14000 are KEGG genes, often of other species, which seem to stand in for this genome's matching genes.

- ATP + Mg + Protoporphyrin + H2O <-> ADP + Phosphate + Mg-protoporphyrin IX + 3 H+ in the cytosol. Magnesium-protoporphyrin IX chelatase (EC 6.6.1.1), encoded by paut:Pdca_14000 or puf:UFO1_1909 or ssg:Selsp_1208 or dku:Desku_2232 or fva:FV113G1_31810 or mka:MK0192.
- Cobalt-precorrin 5B + S-Adenosyl-L-methionine <-> Cobalt-precorrin 6 + S-Adenosyl-homocysteine + H+ in the cytosol. S-Adenosyl-L-Methionine:Cobalt-Precorrin-5B (C1)-Methyltransferase (EC 2.1.1.195), encoded by pth:PTH_0951.
- Precorrin 4 + S-Adenosyl-L-methionine <-> Precorrin 5 + S-Adenosyl-homocysteine + H+ in the cytosol. S-adenosyl-L-methionine:precorrin-4 C11 methyltransferase (EC 2.1.1.133), encoded by mif:Metin_1179.
- Cobalt-precorrin 4 + S-Adenosyl-L-methionine <-> Cobalt-precorrin 5 + S-Adenosyl-homocysteine in the cytosol. Precorrin-4 C11-Methyltransferase (EC 2.1.1.133), encoded by mif:Metin_1179.
- UroporphyrinogenI + 4 H+ -> CoproporphyrinogenI + 4 CO2 in the cytosol. RXN-10642 (EC 4.1.1.37), encoded by capn:CBG49_08540.
- Co2+ + Sirohydrochlorin <-> Cobalt-precorrin 2 + 2 H+ in the cytosol. Anaerobic Cobalt Chelatase (EC 4.99.1.3), encoded by kal:KALB_1452.
- Dimethylbenzimidazole + Nicotinate ribonucleotide <-> alpha-Ribazole 5'-phosphate + H+ + Niacin in the cytosol. CobT (EC 2.4.2.21), encoded by bpl:BURPS1106A_1037 or bpsa:BBU_1201.
- L-Glutamate1-semialdehyde <-> 5-Aminolevulinate in the cytosol. (S)-4-Amino-5-oxopentanoate 4,5-aminomutase (EC 5.4.3.8), encoded by capn:CBG49_01775.
- 2 5-Aminolevulinate -> Porphobilinogen + 2 H2O + H+ in the cytosol. 5-Aminolevulinate hydro-lyase(adding 5-aminolevulinate and (EC 4.2.1.24), encoded by capn:CBG49_04815.
- H2O + 4 Porphobilinogen -> 4 NH3 + Hydroxymethylbilane in the cytosol. (4-[2-carboxyethyl]-3-[carboxymethyl]pyrrol-2-yl)methyltransferase (hydrolysing) (EC 2.5.1.61, 4.3.1.8), encoded by capn:CBG49_13500.
- Hydroxymethylbilane <-> UroporphyrinogenIII + H2O in the cytosol. Hydroxymethylbilane hydro-lyase(cyclizing) (EC 4.2.1.75), encoded by capn:CBG49_14110 or capn:CBG49_02845.
- 4 H+ + UroporphyrinogenIII -> 4 CO2 + CoproporphyrinogenIII in the cytosol. Uroporphyrinogen Iii Decarboxylase (EC 4.1.1.37), encoded by capn:CBG49_08540.
- 2 S-Adenosyl-L-methionine + CoproporphyrinogenIII <-> 2 L-Methionine + ProtoporphyrinogenIX + 2 5'-Deoxyadenosine + 2 CO2 in the cytosol. Coproporphyrinogen-Iii:S-Adenosyl-L-Methionine Oxidoreductase(Decarboxylating) (EC 1.3.98.3, 1.3.99.22), encoded by csr:Cspa_c34350 or capn:CBG49_09595 or capn:CBG49_10190.
- Fe2+ + Protoporphyrin <-> Heme + 2 H+ in the cytosol. FCLT (EC 4.99.1.1), encoded by capn:CBG49_05070.
- Divinylprotochlorophyllide + NADPH + H+ <-> Protochlorophyllide + NADP in the cytosol. chlorophyllide-a:NADP+ oxidoreductase (EC 1.3.1.75), encoded by muz:H4N58_11600.
- Chlorophyllide + NADP <-> Divinyl chlorophyllide a + NADPH + H+ in the cytosol. 4VCR (EC 1.3.1.75), encoded by muz:H4N58_11600.
- O2 + 4 H+ + 4 Fe2+ <-> 4 fe3 + 2 H2O in the cytosol. Ferroxidase, Iron Ii:Oxygen Oxidoreductase (EC 1.16.3.1), encoded by acti:UA75_00500.